One subsystem of Gut microbiome atlas model msp_0779, a genome-scale metabolic model of [Clostridium] sp. CAG:417 (metagenomic species pangenome msp_0779): 146 reactions.
The model file names no subsystems; reactions are grouped by the subsystem or pathway that their identifiers have in BiGG, VMH, KEGG or MetaCyc, so a group may be only a fragment of its pathway.

1. t_Cl
   Cl- [boundary] <=> Cl- [cytosol]

2. t_Sulfate
   Sulfate [boundary] <=> Sulfate [cytosol]

3. t_Cu2+
   Cu2+ [boundary] <=> Cu2+ [cytosol]

4. t_Mg
   Mg [boundary] <=> Mg [cytosol]

5. t_Ca2+
   Ca2+ [boundary] <=> Ca2+ [cytosol]

6. t_NH3
   NH3 [boundary] <=> NH3 [cytosol]

7. t_H2O
   H2O [boundary] <=> H2O [cytosol]

8. t_Biomass
   Biomass [boundary] <=> Biomass [cytosol]

9. t_D-Lactate
   D-Lactate [boundary] <=> D-Lactate [cytosol]

10. t_Ethanol
   Ethanol [boundary] <=> Ethanol [cytosol]

11. t_Formate
   Formate [boundary] <=> Formate [cytosol]

12. t_L-Lactate
   L-Lactate [boundary] <=> L-Lactate [cytosol]

13. t_Nitrite
   Nitrite [boundary] <=> Nitrite [cytosol]

14. t_Phosphate
   Phosphate [boundary] <=> Phosphate [cytosol]

15. t_Propionate
   Propionate [boundary] <=> Propionate [cytosol]

16. t_O2
   O2 [boundary] <=> O2 [cytosol]

17. t_D-Glucose
   D-Glucose [boundary] <=> D-Glucose [cytosol]

18. t_CO2
   CO2 [boundary] <=> CO2 [cytosol]

19. t_Acetate
   Acetate [boundary] <=> Acetate [cytosol]

20. t_Succinate
   Succinate [boundary] <=> Succinate [cytosol]

21. t_(S,S)-2,3-Butanediol
   (S,S)-2,3-Butanediol [boundary] <=> (S,S)-2,3-Butanediol [cytosol]

22. t_BDOH
   BDOH [boundary] <=> BDOH [cytosol]

23. t_H2S
   H2S [boundary] <=> H2S [cytosol]

24. t_Fe2
   Fe2+ [boundary] <=> Fe2+ [cytosol]

25. t_fe3
   fe3 [boundary] <=> fe3 [cytosol]

26. t_Acetaldehyde
   Acetaldehyde [boundary] <=> Acetaldehyde [cytosol]

27. t_Adenosine
   Adenosine [boundary] <=> Adenosine [cytosol]

28. t_AMP
   AMP [boundary] <=> AMP [cytosol]

29. t_Amylotriose
   Amylotriose [boundary] <=> Amylotriose [cytosol]

30. t_Choline
   Choline [boundary] <=> Choline [cytosol]

31. t_Cytidine
   Cytidine [boundary] <=> Cytidine [cytosol]

32. t_Cytosine
   Cytosine [boundary] <=> Cytosine [cytosol]

33. t_DAlanine
   D-Alanine [boundary] <=> D-Alanine [cytosol]

34. t_Deoxyadenosine
   Deoxyadenosine [boundary] <=> Deoxyadenosine [cytosol]

35. t_Deoxycytidine
   Deoxycytidine [boundary] <=> Deoxycytidine [cytosol]

36. t_Deoxyguanosine
   Deoxyguanosine [boundary] <=> Deoxyguanosine [cytosol]

37. t_Deoxyinosine
   Deoxyinosine [boundary] <=> Deoxyinosine [cytosol]

38. t_Deoxyuridine
   Deoxyuridine [boundary] <=> Deoxyuridine [cytosol]

39. t_DRibose
   D-Ribose [boundary] <=> D-Ribose [cytosol]

40. t_DSerine
   D-Serine [boundary] <=> D-Serine [cytosol]

41. t_Glycerol
   Glycerol [boundary] <=> Glycerol [cytosol]

42. t_GSH
   GSH [boundary] <=> GSH [cytosol]

43. t_Guanine
   Guanine [boundary] <=> Guanine [cytosol]

44. t_H2S2O3
   H2S2O3 [boundary] <=> H2S2O3 [cytosol]

45. t_Heme
   Heme [boundary] <=> Heme [cytosol]

46. t_Homocysteine
   Homocysteine [boundary] <=> Homocysteine [cytosol]

47. t_HYXN
   HYXN [boundary] <=> HYXN [cytosol]

48. t_Inosine
   Inosine [boundary] <=> Inosine [cytosol]

49. t_LACT
   LACT [boundary] <=> LACT [cytosol]

50. t_LAlanine
   L-Alanine [boundary] <=> L-Alanine [cytosol]

51. t_LArabinose
   L-Arabinose [boundary] <=> L-Arabinose [cytosol]

52. t_LArginine
   L-Arginine [boundary] <=> L-Arginine [cytosol]

53. t_LAsparagine
   L-Asparagine [boundary] <=> L-Asparagine [cytosol]

54. t_LAspartate
   L-Aspartate [boundary] <=> L-Aspartate [cytosol]

55. t_LCysteine
   L-Cysteine [boundary] <=> L-Cysteine [cytosol]

56. t_LGlutamate
   L-Glutamate [boundary] <=> L-Glutamate [cytosol]

57. t_LGlutamine
   L-Glutamine [boundary] <=> L-Glutamine [cytosol]

58. t_LHistidine
   L-Histidine [boundary] <=> L-Histidine [cytosol]

59. t_LInositol
   L-Inositol [boundary] <=> L-Inositol [cytosol]

60. t_LIsoleucine
   L-Isoleucine [boundary] <=> L-Isoleucine [cytosol]

61. t_LLeucine
   L-Leucine [boundary] <=> L-Leucine [cytosol]

62. t_LLysine
   L-Lysine [boundary] <=> L-Lysine [cytosol]

63. t_LMethionine
   L-Methionine [boundary] <=> L-Methionine [cytosol]

64. t_LPhenylalanine
   L-Phenylalanine [boundary] <=> L-Phenylalanine [cytosol]

65. t_LThreonine
   L-Threonine [boundary] <=> L-Threonine [cytosol]

66. t_LTryptophan
   L-Tryptophan [boundary] <=> L-Tryptophan [cytosol]

67. t_LTyrosine
   L-Tyrosine [boundary] <=> L-Tyrosine [cytosol]

68. t_LValine
   L-Valine [boundary] <=> L-Valine [cytosol]

69. t_Maltose
   Maltose [boundary] <=> Maltose [cytosol]

70. t_Niacin
   Niacin [boundary] <=> Niacin [cytosol]

71. t_Ornithine
   Ornithine [boundary] <=> Ornithine [cytosol]

72. t_PPi
   PPi [boundary] <=> PPi [cytosol]

73. t_XAN
   XAN [boundary] <=> XAN [cytosol]

74. t_5Deoxyadenosine
   5'-Deoxyadenosine [boundary] <=> 5'-Deoxyadenosine [cytosol]

75. t_Acetoacetate
   Acetoacetate [boundary] <=> Acetoacetate [cytosol]

76. t_BET
   BET [boundary] <=> BET [cytosol]

77. t_CysGly
   Cys-Gly [boundary] <=> Cys-Gly [cytosol]

78. t_Glycine
   Glycine [boundary] <=> Glycine [cytosol]

79. t_Glycolaldehyde
   Glycolaldehyde [boundary] <=> Glycolaldehyde [cytosol]

80. t_LProline
   L-Proline [boundary] <=> L-Proline [cytosol]

81. t_Maltohexaose
   Maltohexaose [boundary] <=> Maltohexaose [cytosol]

82. t_Methanol
   Methanol [boundary] <=> Methanol [cytosol]

83. t_NAcetylDglucosamine
   N-Acetyl-D-glucosamine [boundary] <=> N-Acetyl-D-glucosamine [cytosol]

84. t_Putrescine
   Putrescine [boundary] <=> Putrescine [cytosol]

85. t_Pyridoxal
   Pyridoxal [boundary] <=> Pyridoxal [cytosol]

86. t_Riboflavin
   Riboflavin [boundary] <=> Riboflavin [cytosol]

87. t_Sorbitol
   Sorbitol [boundary] <=> Sorbitol [cytosol]

88. t_Spermidine
   Spermidine [boundary] <=> Spermidine [cytosol]

89. t_Sucrose
   Sucrose [boundary] <=> Sucrose [cytosol]

90. t_Thiamin
   Thiamin [boundary] <=> Thiamin [cytosol]

91. t_Thymidine
   Thymidine [boundary] <=> Thymidine [cytosol]

92. t_Uracil
   Uracil [boundary] <=> Uracil [cytosol]

93. t_Uridine
   Uridine [boundary] <=> Uridine [cytosol]

94. t_Mn2+
   Mn2+ [boundary] <=> Mn2+ [cytosol]

95. t_Formaldehyde
   Formaldehyde [boundary] <=> Formaldehyde [cytosol]

96. t_Fumarate
   Fumarate [boundary] <=> Fumarate [cytosol]

97. t_Oxidized glutathione
   Oxidized glutathione [boundary] <=> Oxidized glutathione [cytosol]

98. t_Adenine
   Adenine [boundary] <=> Adenine [cytosol]

99. t_Nicotinamide
   Nicotinamide [boundary] <=> Nicotinamide [cytosol]

100. t_4-Hydroxybenzoate
   4-Hydroxybenzoate [boundary] <=> 4-Hydroxybenzoate [cytosol]

101. t_Co2+
   Co2+ [boundary] <=> Co2+ [cytosol]

102. t_D-Glutamate
   D-Glutamate [boundary] <=> D-Glutamate [cytosol]

103. t_Chorismate
   Chorismate [boundary] <=> Chorismate [cytosol]

104. t_Folate
   Folate [boundary] <=> Folate [cytosol]

105. t_N-Acetyl-D-mannosamine
   N-Acetyl-D-mannosamine [boundary] <=> N-Acetyl-D-mannosamine [cytosol]

106. t_Siroheme
   Siroheme [boundary] <=> Siroheme [cytosol]

107. t_Menaquinone 7
   Menaquinone 7 [boundary] <=> Menaquinone 7 [cytosol]

108. NADH dehydrogenase (menaquinone-7 & 4 protons), EC 1.6.5.3
   NADH [cytosol] + 5 H+ [cytosol] + Menaquinone 7 [cytosol] => NAD [cytosol] + mql7 [cytosol] + 4 H+ [extracellularC]

109. NADH dehydrogenase (Menaquinone 7 & 2 protons)
   NADH [cytosol] + 3 H+ [cytosol] + Menaquinone 7 [cytosol] => NAD [cytosol] + mql7 [cytosol] + 2 H+ [extracellularC]

110. t_2-Demethylmenaquinone 8
   2-Demethylmenaquinone 8 [boundary] <=> 2-Demethylmenaquinone 8 [cytosol]

111. NADH dehydrogenase (demethylmenaquinone-8 & 3 protons) (periplasm), EC 1.6.5.3
   NADH [cytosol] + 2-Demethylmenaquinone 8 [cytosol] + H+ [extracellularC] => NAD [cytosol] + 2-Demethylmenaquinol 8 [cytosol]

112. NADH dehydrogenase (demethylmenaquinone-8 & 2.8 protons), EC 1.6.5.3
   NADH [cytosol] + 3.8 H+ [cytosol] + 2-Demethylmenaquinone 8 [cytosol] => NAD [cytosol] + 2-Demethylmenaquinol 8 [cytosol] + 2.8 H+ [extracellularC]

113. t_Menaquinone 8
   Menaquinone 8 [boundary] <=> Menaquinone 8 [cytosol]

114. NADH dehydrogenase (menaquinone-8 & 3 protons) (periplasm), EC 1.6.5.3
   NADH [cytosol] + 4 H+ [cytosol] + Menaquinone 8 [cytosol] => NAD [cytosol] + Menaquinol 8 [cytosol] + 3 H+ [extracellularC]

115. NADH dehydrogenase (menaquinone-8 & 2 protons), EC 1.6.5.3
   NADH [cytosol] + 3 H+ [cytosol] + Menaquinone 8 [cytosol] => NAD [cytosol] + Menaquinol 8 [cytosol] + 2 H+ [extracellularC]

116. t_Ubiquinone-8
   Ubiquinone-8 [boundary] <=> Ubiquinone-8 [cytosol]

117. t_2-Oxobutyrate
   2-Oxobutyrate [boundary] <=> 2-Oxobutyrate [cytosol]

118. t_3MOP
   3MOP [boundary] <=> 3MOP [cytosol]

119. t_Neu5Ac
   Neu5Ac [boundary] <=> Neu5Ac [cytosol]

120. t_Glycerol-3-phosphate
   Glycerol-3-phosphate [boundary] <=> Glycerol-3-phosphate [cytosol]

121. t_H+
   H+ [boundary] <=> H+ [cytosol]

122. t_Nicotinamide ribonucleotide
   Nicotinamide ribonucleotide [boundary] <=> Nicotinamide ribonucleotide [cytosol]

123. t_PAN
   PAN [boundary] <=> PAN [cytosol]

124. t_Pyridoxal phosphate
   Pyridoxal phosphate [boundary] <=> Pyridoxal phosphate [cytosol]

125. t_Zn2+
   Zn2+ [boundary] <=> Zn2+ [cytosol]

126. t_1,2-Diacyl-sn-glycerol dioctadecanoyl
   1,2-Diacyl-sn-glycerol dioctadecanoyl [boundary] <=> 1,2-Diacyl-sn-glycerol dioctadecanoyl [cytosol]

127. t_meso-2,6-Diaminopimelate
   meso-2,6-Diaminopimelate [boundary] <=> meso-2,6-Diaminopimelate [cytosol]

128. t_L-Serine
   L-Serine [boundary] <=> L-Serine [cytosol]

129. t_D-Fructose
   D-Fructose [boundary] <=> D-Fructose [cytosol]

130. t_D-Mannose
   D-Mannose [boundary] <=> D-Mannose [cytosol]

131. t_beta D-Galactose
   beta D-Galactose [boundary] <=> beta D-Galactose [cytosol]

132. t_L-Fucose
   L-Fucose [boundary] <=> L-Fucose [cytosol]

133. t_Arabinan
   Arabinan [boundary] <=> Arabinan [cytosol]

134. t_Starch
   Starch [boundary] <=> Starch [cytosol]

135. t_octanoate
   octanoate [boundary] <=> octanoate [cytosol]

136. t_Melibiose
   Melibiose [boundary] <=> Melibiose [cytosol]

137. t_Amylose
   Amylose [boundary] <=> Amylose [cytosol]

138. t_Raffinose_Melitose
   Melitose [boundary] <=> Melitose [cytosol]

139. t_Isovaleric_acid
   Isovaleric acid [boundary] <=> Isovaleric acid [cytosol]

140. t_H2O2
   H2O2 [boundary] <=> H2O2 [cytosol]

141. NADH dehydrogenase (ubiquinone-8 & 3 protons) (periplasm), EC 1.6.5.3
   NADH [cytosol] + 4 H+ [cytosol] + Ubiquinone-8 [cytosol] => NAD [cytosol] + Ubiquinol-8 [cytosol] + 3 H+ [extracellularC]

142. NADH:ubiquinone oxidoreductase, EC 1.6.5.3, 1.6.99.3
   QH2 [cytosol] => Q [cytosol] + 2 H+ [extracellularC]

143. NADH dehydrogenase (ubiquinone-8 & 4 protons), EC 1.6.5.3
   NADH [cytosol] + 5 H+ [cytosol] + Ubiquinone-8 [cytosol] => NAD [cytosol] + Ubiquinol-8 [cytosol] + 4 H+ [extracellularC]

144. NADH dehydrogenase (methylmenaquinone-7 & 4 protons), EC 1.6.5.3
   NADH [cytosol] + 5 H+ [cytosol] + methylmenaquinone 7 [cytosol] => NAD [cytosol] + methymenaquinol 7 [cytosol] + 4 H+ [extracellularC]

145. NADH dehydrogenase (ubiquinone-8 & 3.5 protons), EC 1.6.5.3
   NADH [cytosol] + 4.5 H+ [cytosol] + Ubiquinone-8 [cytosol] => NAD [cytosol] + Ubiquinol-8 [cytosol] + 3.5 H+ [extracellularC]

146. t_Sulfite
   Sulfite [boundary] <=> Sulfite [cytosol]

Subsystem: Transport